Pathway: Pyruvate metabolism - Corynebacterium pseudotuberculosis Cp162
KEGG pathway cou00620
Organism: Corynebacterium pseudotuberculosis Cp162 (Prokaryotes > Bacteria > Actinomycetota > Corynebacterium)
Projected from a reference pathway through KEGG orthologs, so not all of it need apply to this organism.
Class: Metabolism > Carbohydrate metabolism

## Pyruvate oxidation, pyruvate => acetyl-CoA (module M00307, complete in this genome)
Step 1: Pyruvate + Thiamin diphosphate => 2-(alpha-Hydroxyethyl)thiamine diphosphate. Pyruvate + Thiamin diphosphate <=> 2-(alpha-Hydroxyethyl)thiamine diphosphate + CO2 (R00014, EC 1.2.4.1). Catalysed by pyruvate dehydrogenase E1 component: aceE (CP162_07660).
Step 2: 2-(alpha-Hydroxyethyl)thiamine diphosphate + Enzyme N6-(lipoyl)lysine <=> [Dihydrolipoyllysine-residue acetyltransferase] S-acetyldihydrolipoyllysine + Thiamin diphosphate (R03270, EC 1.2.4.1). Catalysed by pyruvate dehydrogenase E1 component: aceE.
Step 3: [Dihydrolipoyllysine-residue acetyltransferase] S-acetyldihydrolipoyllysine <=> Acetyl-CoA + Enzyme N6-(dihydrolipoyl)lysine. Acetyl-CoA + Enzyme N6-(dihydrolipoyl)lysine <=> CoA + [Dihydrolipoyllysine-residue acetyltransferase] S-acetyldihydrolipoyllysine (R02569, EC 2.3.1.12). Catalysed by pyruvate dehydrogenase E2 component (dihydrolipoyllysine-residue acetyltransferase): sucB (CP162_03885).
* Alternative to steps 1-3: Pyruvate => Acetyl-CoA. Pyruvate + CoA + NAD+ <=> Acetyl-CoA + CO2 + NADH + H+ (R00209, EC 1.2.1.104). Catalysed by pyruvate dehydrogenase E1 component: aceE; dihydrolipoyl dehydrogenase: lpdA (CP162_01330); pyruvate dehydrogenase E2 component (dihydrolipoyllysine-residue acetyltransferase): sucB.
Step 4: Enzyme N6-(dihydrolipoyl)lysine <=> Enzyme N6-(lipoyl)lysine. Enzyme N6-(dihydrolipoyl)lysine + NAD+ <=> Enzyme N6-(lipoyl)lysine + NADH + H+ (R07618, EC 1.8.1.4). Catalysed by dihydrolipoyl dehydrogenase: lpdA.

## Phosphate acetyltransferase-acetate kinase pathway, acetyl-CoA => acetate (module M00579, complete in this genome)
Step 1: Acetyl-CoA <=> Acetyl phosphate. Acetyl-CoA + Orthophosphate <=> CoA + Acetyl phosphate (R00230, EC 2.3.1.8). Catalysed by phosphate acetyltransferase: CP162_09485.
Step 2: Acetyl phosphate <=> Acetate. ATP + Acetate <=> ADP + Acetyl phosphate (R00315, EC 2.7.2.1). Catalysed by acetate kinase: CP162_09480.

## CAM (Crassulacean acid metabolism), dark (module M00168, complete in this genome)
Step 1: Phosphoenolpyruvate + CO2 => Oxaloacetate. Orthophosphate + Oxaloacetate <=> H2O + Phosphoenolpyruvate + CO2 (R00345, EC 4.1.1.31). Catalysed by phosphoenolpyruvate carboxylase: CP162_05560.
Step 2: Oxaloacetate <=> (S)-Malate. (S)-Malate + NAD+ <=> Oxaloacetate + NADH + H+ (R00342, EC 1.1.1.37). Catalysed by malate dehydrogenase: CP162_08130.

## Further reactions
* Phosphoenolpyruvate => Pyruvate. ATP + Pyruvate <=> ADP + Phosphoenolpyruvate (R00200, EC 2.7.1.40). Catalysed by pyruvate kinase: pyk (CP162_04315).
* Acetyl phosphate => Acetate. Acetyl phosphate + H2O <=> Acetate + Orthophosphate (R00317, EC 3.6.1.7). Catalysed by acylphosphatase: CP162_04395.
* Acetyl-CoA + Formate <=> Pyruvate. Acetyl-CoA + Formate <=> CoA + Pyruvate (R00212, EC 2.3.1.54). Catalysed by formate C-acetyltransferase: pflB (CP162_01390).
* Pyruvate => Oxaloacetate. ATP + Pyruvate + HCO3- <=> ADP + Orthophosphate + Oxaloacetate (R00344, EC 6.4.1.1). Catalysed by pyruvate carboxylase: CP162_02590.
* Pyruvate => Acetate. Pyruvate + Ubiquinone + H2O <=> Acetate + Ubiquinol + CO2 (R03145, EC 1.2.5.1). Catalysed by pyruvate dehydrogenase (quinone): CP162_09050.
* Acetate <=> Acetyl-CoA. Succinyl-CoA + Acetate <=> Acetyl-CoA + Succinate (R10343, EC 2.8.3.18). Catalysed by succinyl-CoA:acetate CoA-transferase: CP162_08845.
* Acetyl-CoA => Malonyl-CoA. ATP + Acetyl-CoA + HCO3- <=> ADP + Orthophosphate + Malonyl-CoA (R00742, EC 6.4.1.2). Catalysed by acetyl-CoA/propionyl-CoA/long-chain acyl-CoA carboxylase, biotin carboxylase, biotin carboxyl carrier protein: CP162_02605.
* Acetyl-CoA => alpha-Isopropylmalate. alpha-Isopropylmalate + CoA <=> Acetyl-CoA + 3-Methyl-2-oxobutanoic acid + H2O (R01213, EC 2.3.3.13). Catalysed by 2-isopropylmalate synthase: leuA (CP162_00945).
* Phosphoenolpyruvate => Pyruvate. Nucleoside triphosphate + Pyruvate <=> NDP + Phosphoenolpyruvate (R02320, EC 2.7.1.40). Catalysed by pyruvate kinase: pyk.
* Oxaloacetate <=> Phosphoenolpyruvate. GTP + Oxaloacetate <=> GDP + Phosphoenolpyruvate + CO2 (R00431, EC 4.1.1.32). Catalysed by phosphoenolpyruvate carboxykinase (GTP): CP162_10030.
* Oxaloacetate <=> Phosphoenolpyruvate. ITP + Oxaloacetate <=> IDP + Phosphoenolpyruvate + CO2 (R00726, EC 4.1.1.32). Catalysed by phosphoenolpyruvate carboxykinase (GTP): CP162_10030.
* (S)-Malate <=> Fumarate. (S)-Malate <=> Fumarate + H2O (R01082, EC 4.2.1.2). Catalysed by fumarate hydratase, class II: CP162_03760.
* (S)-Malate <=> Oxaloacetate. (S)-Malate + FAD <=> Oxaloacetate + FADH2 (R01257, EC 1.1.5.4). Catalysed by malate dehydrogenase (quinone): mqo (CP162_04600).
* (S)-Lactate <=> Pyruvate. (S)-Lactate + NAD+ <=> Pyruvate + NADH + H+ (R00703, EC 1.1.1.27). Catalysed by L-lactate dehydrogenase: CP162_01640, CP162_10280.
* Acetaldehyde <=> Acetate. Acetaldehyde + NADP+ + H2O <=> Acetate + NADPH + H+ (R00711, EC 1.2.1.-). Catalysed by aldehyde dehydrogenase: CP162_09775.
* (R)-S-Lactoylglutathione => (R)-Lactate. (R)-S-Lactoylglutathione + H2O <=> Glutathione + (R)-Lactate (R01736, EC 3.1.2.6). Catalysed by hydroxyacylglutathione hydrolase: CP162_05265.

## Modules complete in this genome
* Phosphate acetyltransferase-acetate kinase pathway, acetyl-CoA => acetate (M00579)
* CAM (Crassulacean acid metabolism), dark (M00168)
* Pyruvate oxidation, pyruvate => acetyl-CoA (M00307)
